Cardiolipin Biosynthesis CL(12:0/15:0/15:0/18:0) (SMP0264690)

Organism: Mus musculus
Category: Metabolite Pathway / Metabolic

Summary:
Cardiolipin (CL) is an important component of the inner mitochondrial membrane where it constitutes about 20% of the total lipid composition. It is essential for the optimal function of numerous enzymes that are involved in mitochondrial energy metabolism (Wikipedia). Cardiolipin biosynthesis occurs mainly in the mitochondria, but there also exists an alternative synthesis route for CDP-diacylglycerol that takes place in the endoplasmic reticulum. This second route may supplement this pathway. All membrane-localized enzymes are coloured dark green in the image. First, dihydroxyacetone phosphate (or glycerone phosphate) from glycolysis is used by the cytosolic enzyme glycerol-3-phosphate dehydrogenase [NAD(+)] to synthesize sn-glycerol 3-phosphate. Second, the mitochondrial outer membrane enzyme glycerol-3-phosphate acyltransferase esterifies an acyl-group to the sn-1 position of sn-glycerol 3-phosphate to form 1-acyl-sn-glycerol 3-phosphate (lysophosphatidic acid or LPA). Third, the enzyme 1-acyl-sn-glycerol-3-phosphate acyltransferase converts LPA into phosphatidic acid (PA or 1,2-diacyl-sn-glycerol 3-phosphate) by esterifying an acyl-group to the sn-2 position of the glycerol backbone. PA is then transferred to the inner mitochondrial membrane to continue cardiolipin synthesis. Fourth, magnesium-dependent phosphatidate cytidylyltransferase catalyzes the conversion of PA into CDP-diacylglycerol. Fifth, CDP-diacylglycerol--glycerol-3-phosphate 3-phosphatidyltransferase synthesizes phosphatidylglycerophosphate (PGP). Sixth, phosphatidylglycerophosphatase and protein-tyrosine phosphatase dephosphorylates PGP to form phosphatidylglycerol (PG). Last, cardiolipin synthase catalyzes the synthesis of cardiolipin by transferring a phosphatidyl group from a second CDP-diacylglycerol to PG. It requires a divalent metal cation cofactor.

References:
PMID 3027100, PMID 3755721, PMID 3015943, PMID 1721057, PMID 16682971, PMID 16141072